iIT341 (SBRG/bigg_models): Lysine/ Threonine Biosynthesis
Organism: Helicobacter pylori 26695
4 reactions and 4 genes.

reaction | equation | compartment | EC | gene rule | PMID
HSDy: Homoserine dehydrogenase (NADPH) | L-Homoserine + Nicotinamide adenine dinucleotide phosphate ⇌ Nicotinamide adenine dinucleotide phosphate - reduced + L-Aspartate 4-semialdehyde + H+ | cytosol | 1.1.1.3 | HP0822 | -
HSK: Homoserine kinase | ATP + L-Homoserine → ADP + O-Phospho-L-homoserine + H+ | cytosol | 2.7.1.39 | HP1050 | -
THRS: Threonine synthase | O-Phospho-L-homoserine + H2O → Phosphate + L-Threonine | cytosol | 4.2.3.1 | HP0098 | -
THDPS: Tetrahydrodipicolinate succinylase | Succinyl-CoA + H2O + 2,3,4,5-Tetrahydrodipicolinate → N-Succinyl-2-L-amino-6-oxoheptanedioate + Coenzyme A | cytosol | 2.3.1.117 | HP0626 | -

Genes: HP0822, HP1050, HP0626, HP0098